AUG15_reduced_model_CF_WT_P4_Bio141 (LewisLabUCSD/iCHO3K): TAURINE AND HYPOTAURINE METABOLISM
Organism: an organism or community that the file does not name
4 reactions and 5 genes.

1. 3-Sulfino-L-alanine carboxy-lyase, EC 4.1.1.29
   H+ + 3-sulfino-l-alanine => co2 + hypotaurine; 2-aminoethanesulfinic acid  (cytosol)
   Genes: Csad

2. 3-Sulfino-L-alanine carboxy-lyase, reversible
   H+ + 3-sulfino-l-alanine <=> co2 + hypotaurine; 2-aminoethanesulfinic acid  (cytosol)
   Genes: Gadl1 or Gad1 or Gad2

3. cysteinesulfinic acid oxidase
   o2 + 2 3-sulfino-l-alanine => 2 l-cysteate  (cytosol)

4. Cysteamine dioxygenase, EC 1.13.11.19
   o2 + cysteamine => H+ + hypotaurine; 2-aminoethanesulfinic acid  (cytosol)
   Genes: LOC113833430